Quinone Biosynthesis in Saccharomyces cerevisiae S288C
Subsystem of Results_151012_glucose_0.25_iMM904_NADcorrected_1127_FTHFLm_YPD_g_m_n_c (tlawrence3/Tasmanian-Devil), a genome-scale metabolic model of Saccharomyces cerevisiae S288C. It holds 9 reactions and 9 genes.
The model file names no subsystems; reactions are grouped by the subsystem or pathway that their identifiers have in BiGG, VMH, KEGG or MetaCyc, so a group may be only a fragment of its pathway.

1. S adenosyl L methionine3 hexaprenyl 4 5 dihydroxylate O methyltransferase  mitochondrial (R_3DH5HPBMTm), EC 2.1.1.114
   3 Hexaprenyl 4 5 dihydroxybenzoate + S Adenosyl L methionine -> 3 Hexaprenyl 4 hydroxy 5 methoxybenzoate + S Adenosyl L homocysteine  (mitochondrion)
   Genes: COQ3 and COQ4 and COQ5 and COQ6 and CAT5 and COQ8 and COQ9

2. 3 Hexaprenyl 4 hydroxy 5 methoxybenzoate decarboxylase  mitochondrial (R_3HPH5MBDCm), EC 4.1.1
   3 Hexaprenyl 4 hydroxy 5 methoxybenzoate -> 2 Hexaprenyl 6 methoxyphenol + CO2  (mitochondrion)

3. 2 Hexaprenyl 6 methoxyphenol monooxygenase  mitochondrial (R_2HP6MPMOm)
   2 Hexaprenyl 6 methoxyphenol -> 2 Hexaprenyl 6 methoxy 1 4 benzoquinone  (mitochondrion)
   Genes: COQ3 and COQ4 and COQ5 and COQ6 and CAT5 and COQ8 and COQ9

4. 2 hexaprenyl 6 methoxy 1 4 benzoquinone methyltransferase  mitochondrial (R_2HPMBQMTm)
   2 Hexaprenyl 6 methoxy 1 4 benzoquinone + S Adenosyl L methionine -> 2 hexaprenyl 3 methyl 6 methoxy 1 4 benzoquinone + S Adenosyl L homocysteine  (mitochondrion)
   Genes: COQ3 and COQ4 and COQ5 and COQ6 and CAT5 and COQ8 and COQ9

5. 2 hexaprenyl 3 methyl 6 methoxy 1 4 benzoquinone monooxygenase  mitochondrial (R_2HPMMBQMOm)
   2 hexaprenyl 3 methyl 6 methoxy 1 4 benzoquinone -> 2 hexaprenyl 3 methyl 5 hydroxy 6 methoxy 1 4 benzoquinone  (mitochondrion)
   Genes: COQ3 and COQ4 and COQ5 and COQ6 and CAT5 and COQ8 and COQ9

6. 2 hexaprenyl 3 methyl 5 hydroxy 6 methoxy 1 4 benzoquinone methyltransferase  mitochondrial (R_2HMHMBQMTm)
   2 hexaprenyl 3 methyl 5 hydroxy 6 methoxy 1 4 benzoquinone + S Adenosyl L methionine -> S Adenosyl L homocysteine + Ubiquinone_6  (mitochondrion)
   Genes: COQ3 and COQ4 and COQ5 and COQ6 and CAT5 and COQ8 and COQ9

7. 3 Hexaprenyl 4 5 dihydroxybenzoate hydroxylase  mitochondrial (R_3OPHB5Hm)
   3 Hexaprenyl 4 hydroxybenzoate -> 3 Hexaprenyl 4 5 dihydroxybenzoate  (cytosol)

8. Trans pentaprenyltranstransferase  mitochondrial (R_PPTTm), EC 2.5.1.-
   Isopentenyl_diphosphate + all trans Pentaprenyl diphosphate -> all trans Hexaprenyl diphosphate  (mitochondrion)
   Genes: COQ1

9. Hydroxybenzoate octaprenyltransferase  mitochondrial (R_HBZOPT6m), EC 2.5.1.39
   4_Hydroxybenzoate + all trans Hexaprenyl diphosphate -> 3 Hexaprenyl 4 hydroxybenzoate  (mitochondrion)
   Genes: COQ2

Genes: COQ3, COQ4, COQ5, COQ6, CAT5, COQ8, COQ9, COQ2, COQ1